AGORA2 Salmonella enterica subsp enterica serovar Newport str CVM 19447: Others
Organism: Salmonella enterica subsp enterica serovar Newport str CVM 19447
7 reactions and 10 genes.

1. Carnityl-CoA dehydratse, EC 4.2.1.149
   L-Carnitinyl-CoA ⇌ crotonobetainyl-CoA + H2O  (cytosol)
   Genes: WP_000004385.1 or SEEN447_RS26020
   MetaNetX MNXR20191

2. 2,3-dihydroxybenzoate adenylate synthase, EC 2.7.7.58
   2,3-Dihydroxybenzoate + ATP + H+ → (2,3-Dihydroxybenzoyl)adenylate + Diphosphate  (cytosol)
   Genes: SEEN447_RS28290
   MetaNetX MNXR1543

3. Protein arginine iminohydrolase
   L-Arginyl-Protein + H2O + H+ ⇌ Ammonium + Protein L-citrulline  (cytosol)
   Genes: SEEN447_RS28675

4. NADPH protein-disulfide oxidoreductase
   NADP+ + Protein dithiol ⇌ H+ + NADPH + Protein disulfide  (cytosol)
   Genes: SEEN447_RS38990
   MetaNetX MNXR7442

5. Tricarballylate oxidase
   Ubiquinone-8 + Tricarballylate → cis-Aconitate + Ubiquinol-8  (cytosol)
   Genes: SEEN447_RS40440 and SEEN447_RS40435
   MetaNetX MNXR80843

6. triphosphoribosyl-dephospho-CoA synthase
   ATP + Dephospho-CoA + H+ ⇌ Adenine + 2-(5-triphosphoribosyl)-3-dephospho-CoA  (cytosol)
   Genes: SEEN447_RS42105 or WP_000706208.1

7. Peptide-methionine thioredoxin-disulfide S-oxidoreductase
   H2O + Peptide-L-methionine + Oxidized thioredoxin ⇌ Peptide-L-methionine (R)-S-oxide + Reduced thioredoxin  (cytosol)
   Genes: SEEN447_RS37285
   MetaNetX MNXR85179